One subsystem of C_beijerinckii_791 (DriesClose/Validation-PaRMMoSaHN), a genome-scale metabolic model of an organism or community that the file does not name: 10 reactions and 5 genes.

reaction | equation | compartment | EC | gene rule | PMID
ATP:alpha-D-glucose-1-phosphate adenylyltransferase | ATP + Glucose-1-phosphate <-> PPi + ADPglucose | cytosol | 2.7.7.27 | HFBJIN_25090 | -
glycogen synthase (ADPGlc) | ADPglucose + glycogen(n-1) -> ADP + Glycogen | cytosol | 2.4.1.21 | HFBJIN_25105 | -
1,4-alpha-glucan branching enzyme | Amylose <-> Glycogen | cytosol | 2.4.1.18 | HFBJIN_25110 | -
alpha-D-Glucose 1-phosphate 1,6-phosphomutase | Glucose-1-phosphate <-> D-glucose-6-phosphate | cytosol | 5.4.2.2, 2.7.5.1 | HFBJIN_05355 | -
D-Ribose 1,5-phosphomutase | Ribose 1-phosphate <-> ribose-5-phosphate | cytosol | 5.4.2.7, 2.7.5.6 | HFBJIN_05355 or HFBJIN_16230 | -
alpha-D-Hexose 1-phosphate 1,6-phosphomutase | alpha-D-Hexose 1-phosphate <-> alpha-D-Hexose 6-phosphate | cytosol | 5.4.2.2, 2.7.5.1 | HFBJIN_05355 | -
1,4-alpha-glucan branching enzyme (glycogen -> bglycogen) | branching glycogen -> Glycogen | cytosol | 2.4.1.18 | HFBJIN_25110 | -
alpha-D-glucose 1,6-phosphomutase | Glucose-1-phosphate <-> beta-D-Glucose 6-phosphate | cytosol | 5.4.2.2, 2.7.5.1 | HFBJIN_05355 | -
D-Ribose 1,5-phosphomutase | Ribose 1-phosphate <-> alpha-D-Ribose 5-phosphate | cytosol | 5.4.2.7, 2.7.5.6 | HFBJIN_05355 or HFBJIN_16230 | -
rxn90051_c0 | H2O + 4 ATP + 4 Glucose-1-phosphate -> 4 PPi + 4 ADP + glycogen(n-1) | cytosol | 2.4.1.21 | HFBJIN_25105 | -

Subsystem: glycogen biosynthesis I (from ADP-D-Glucose)